A KEGG organism pathway
Organism: Nocardioides sp. JQ2195 (Prokaryotes > Bacteria > Actinomycetota > Nocardioides)
Genes are placed on KEGG's reference pathway by orthology. The organism may not use every step.
Only part of this genome's gene assignments is listed here.

## Reactions
1D-myo-Inositol 3-phosphate => myo-Inositol. 1D-myo-Inositol 3-phosphate + H2O <=> myo-Inositol + Orthophosphate (R01187, EC 3.1.3.25). Catalysed by myo-inositol-1(or 4)-monophosphatase: ncot_07455.
Inositol 1-phosphate => myo-Inositol. Inositol 1-phosphate + H2O <=> myo-Inositol + Orthophosphate (R01185, EC 3.1.3.25). Catalysed by myo-inositol-1(or 4)-monophosphatase: ncot_07455.
Glycerone phosphate => D-Glyceraldehyde 3-phosphate. D-Glyceraldehyde 3-phosphate <=> Glycerone phosphate (R01015, EC 5.3.1.1). Catalysed by triosephosphate isomerase (TIM): ncot_09445.
1D-myo-Inositol 3-phosphate => 1-Phosphatidyl-1D-myo-inositol 3-phosphate. 1D-myo-Inositol 3-phosphate + CDP-diacylglycerol <=> 1-Phosphatidyl-1D-myo-inositol 3-phosphate + CMP (R13328, EC 2.7.8.-). Catalysed by phosphatidylinositol phosphate synthase: ncot_10165.
myo-Inositol 4-phosphate => myo-Inositol. myo-Inositol 4-phosphate + H2O <=> myo-Inositol + Orthophosphate (R01186, EC 3.1.3.25). Catalysed by myo-inositol-1(or 4)-monophosphatase: ncot_07455.
D-Glucose 6-phosphate <=> 1D-myo-Inositol 3-phosphate (R07324, EC 5.5.1.4). Catalysed by myo-inositol-1-phosphate synthase: ncot_19290.

Name of this pathway: Inositol phosphate metabolism - Nocardioides sp. JQ2195
KEGG pathway noca00562
Class: Metabolism > Carbohydrate metabolism
